# Phospholipid Biosynthesis CL(19:0cycw7/19:0cycw7/17:0cycw7/16:1(9Z)) (SMP0001461, PW001446)

Organism: Escherichia coli
Category: Metabolic

## Description
Phospholipids are membrane components in E. coli. The major phospholipids of E. coli are phosphatidylethanolamine, phosphatidylglycerol, and cardiolipin. All phospholipids contain sn-glycerol-3-phosphate esterified with fatty acids at the sn-1 and sn-2 positions. The reaction starts from a glycerone phosphate (dihydroxyacetone phosphate) produced in glycolysis. The glycerone phosphate is transformed into an sn-glycerol 3-phosphate (glycerol 3 phosphate) by NADPH-driven glycerol-3-phosphate dehydrogenase. sn-Glycerol 3-phosphate is transformed to a 1-acyl-sn-glycerol 3-phosphate (lysophosphatidic acid). This can be achieved by an sn-glycerol-3-phosphate acyltransferase that interacts either with a long-chain acyl-CoA or with an acyl-[acp]. The 1-acyl-sn-glycerol 3-phosphate is transformed into a 1,2-diacyl-sn-glycerol 3-phosphate (phosphatidic acid) through a 1-acylglycerol-3-phosphate O-acyltransferase. This compound is then converted into a CPD-diacylglycerol through a CTP phosphatidate cytididyltransferase. CPD-diacylglycerol can be transformed either into an L-1-phosphatidylserine or an L-1-phosphatidylglycerol-phosphate through a phosphatidylserine synthase or a phosphatidylglycerophosphate synthase, respectively. The L-1-phosphatidylserine transforms into L-1-phosphatidylethanolamine through a phosphatidylserine decarboxylase. On the other hand, L-1-phosphatidylglycerol-phosphate gets transformed into an L-1-phosphatidyl-glycerol through a phosphatidylglycerophosphatase. These 2 products combine to produce a cardiolipin and an ethanolamine. The L-1 phosphatidyl-glycerol can also interact with cardiolipin synthase resulting in a glycerol and a cardiolipin.

## Reactions and transport
1. Dihydroxyacetone phosphate + Hydrogen Ion + NADPH => NADP + Glycerol 3-phosphate; catalyst: glycerol-3-phosphate dehydrogenase (aerobic) (gpsA); EC 1.1.1.94
2. Acyl carrier protein (acpP) + Glycerol 3-phosphate => Acyl carrier protein (acpP) + LPA(18:1(9Z)/0:0); catalyst: Glycerol-3-phosphate acyltransferase (plsB)
3. LPA(18:1(9Z)/0:0) + Stearoyl-CoA => Coenzyme A + DG(19:1(9Z)/18:1(9Z)/0:0); catalyst: 1-acyl-sn-glycerol-3-phosphate acyltransferase (plsC)
4. Cytidine triphosphate + Hydrogen Ion + DG(19:1(9Z)/18:1(9Z)/0:0) => CDP-DG(19:1(9Z)/18:1(9Z)) + Pyrophosphate; catalyst: Phosphatidate cytidylyltransferase (cdsA)
5. CDP-DG(19:1(9Z)/18:1(9Z)) + Glycerol 3-phosphate => Cytidine monophosphate + Hydrogen Ion + PGP(18:1(9Z)/18:1(9Z)); catalyst: CDP-diacylglycerol--glycerol-3-phosphate 3-phosphatidyltransferase (pgsA)
6. CDP-DG(19:1(9Z)/18:1(9Z)) + L-Serine => Cytidine monophosphate + Hydrogen Ion + PS(19:iso/18:1(9Z)); catalyst: CDP-diacylglycerol--serine O-phosphatidyltransferase (pssA)
7. Acyl carrier protein (acpP) + LPA(18:1(9Z)/0:0) => Acyl carrier protein (acpP) + DG(19:1(9Z)/18:1(9Z)/0:0); catalyst: 1-acyl-sn-glycerol-3-phosphate acyltransferase (plsC)
8. Octadecenoyl-CoA (N-C18:1CoA) + Glycerol 3-phosphate => Coenzyme A + LPA(18:1(9Z)/0:0); catalyst: Glycerol-3-phosphate acyltransferase (plsB)
9. Hydrogen Ion + PS(19:iso/19:iso) => PE(19:iso/19:iso) + Carbon dioxide; catalyst: cardiolipin synthase c (clsC)
10. PG(16:1(9Z)/17:0) + PE(19:iso/19:iso) => CL(19:0cycv8c/19:0cycv8c/17:0cycw7c/16:1(9Z)) + Ethanolamine; catalyst: cardiolipin synthase c (clsC)

## Linked pathways
glycolysis and pyruvate dehydrogenase (SMP00807)

## Proteins
1-acyl-sn-glycerol-3-phosphate acyltransferase (plsC, P26647); Glycerol-3-phosphate dehydrogenase [NAD(P)+] (gpsA, P0A6S7); CDP-diacylglycerol--serine O-phosphatidyltransferase (pssA, P23830); Acyl carrier protein (acpP, P0A6A8); Glycerol-3-phosphate acyltransferase (plsB, P0A7A7); CDP-diacylglycerol--glycerol-3-phosphate 3-phosphatidyltransferase (pgsA, P0ABF8); cardiolipin synthase c (clsC, P75919); Phosphatidate cytidylyltransferase (cdsA, P0ABG1)

## Metabolites
CDP-DG(19:1(9Z)/18:1(9Z)); CL(19:0cycv8c/19:0cycv8c/17:0cycw7c/16:1(9Z)); Carbon dioxide; Coenzyme A; Cytidine monophosphate; Cytidine triphosphate; DG(19:1(9Z)/18:1(9Z)/0:0); Dihydroxyacetone phosphate; Ethanolamine; Glycerol 3-phosphate; Hydrogen Ion; L-Serine; LPA(18:1(9Z)/0:0); NADP; NADPH; Octadecenoyl-CoA (N-C18:1CoA); PE(19:iso/19:iso); PG(16:1(9Z)/17:0); PGP(18:1(9Z)/18:1(9Z)); PS(19:iso/18:1(9Z)); PS(19:iso/19:iso); Pyrophosphate; Stearoyl-CoA

## References
PMID 26443744